Aromatic Compound degradation in Pantoea dispersa
Subsystem of Pantoea.dispersa_21_model (LanCong07/maize), a genome-scale metabolic model of Pantoea dispersa. It holds 5 reactions.
The model file names no subsystems; reactions are grouped by the subsystem or pathway that their identifiers have in BiGG, VMH, KEGG or MetaCyc, so a group may be only a fragment of its pathway.

1. Benzylsuccinate synthase, EC 4.1.99.11
   Fumarate + Toluene <=> Benzylsuccinate  (cytosol)
   Rhea 10416, 10417; KEGG R05598; MetaNetX MNXR96369

2. Benzylsuccinate CoA-transferase, EC 2.8.3.15
   Benzylsuccinate + Succinyl-CoA <=> Benzylsuccinyl-CoA + Succinate  (cytosol)
   Rhea 16469, 16470; KEGG R05588; MetaNetX MNXR96368

3. Benzylsuccinyl-CoA dehydrogenase
   Benzylsuccinyl-CoA + Flavin adenine dinucleotide oxidized <=> Flavin adenine dinucleotide reduced + E-Phenylitaconyl-CoA  (cytosol)
   Rhea 20876, 20877; MetaNetX MNXR96367

4. Phenylitaconyl-CoA hydratase, EC 4.2.1.-
   H2O + E-Phenylitaconyl-CoA <=> (Hydroxymethylphenyl)succinyl-CoA  (cytosol)
   KEGG R05599; MetaNetX MNXR102822

5. 2-[hydroxy(phenyl)methyl]-succinyl-CoA dehydrogenase
   (Hydroxymethylphenyl)succinyl-CoA + Nicotinamide adenine dinucleotide <=> H+ + Nicotinamide adenine dinucleotide - reduced + O-Succinylbenzoyl-CoA  (cytosol)
   MetaNetX MNXR100668